One subsystem of Path2Models BMID000000140266, a genome-scale metabolic model of Caldicellulosiruptor saccharolyticus (strain ATCC 43494 / DSM 8903): 33 reactions and 47 genes.
The model assigns no subsystems; reactions are grouped by the KEGG pathway of their KEGG reaction, so a group may be only a fragment of its pathway. Arrows are two-way because the pipeline did not curate directions.

1. 2-(Nomega-L-arginino)succinate arginine-lyase (fumarate-forming), EC 4.3.2.1
   L-argininium(1+) + fumarate(2-) <-> (N(omega)-L-arginino)succinate(1-)  (intracellular)
   Genes: Csac_1813 or MetaCyc_GJ17_1852_MONOMER

2. L-Citrulline:L-aspartate ligase (AMP-forming), EC 6.3.4.5
   H(+) + diphosphate(3-) + AMP + (N(omega)-L-arginino)succinate(1-) <-> L-citrulline zwitterion + ATP + L-aspartate(1-)  (intracellular)
   Genes: Csac_1814 or MetaCyc_GJ17_1853_MONOMER

3. Carbamoyl-phosphate:L-ornithine carbamoyltransferase, EC 2.1.3.3
   H(+) + L-citrulline zwitterion + phosphate <-> L-ornithinium(1+) + carbamoyl phosphate(2-)  (intracellular)
   Genes: Csac_2229 or MetaCyc_GJ17_2278_MONOMER

4. N2-Acetyl-L-ornithine amidohydrolase, EC 3.5.1.14, 3.5.1.16
   H2O + N(2)-acetyl-L-ornithine zwitterion <-> L-ornithinium(1+) + acetate  (intracellular)
   Genes: MetaCyc_GJ17_979_MONOMER

5. Carbon-dioxide:ammonia ligase (ADP-forming,carbamate-phosphorylating), EC 6.3.4.16
   3 H(+) + carbamoyl phosphate(2-) + 2 ADP + phosphate <-> CO(2) + NH4(+) + H2O + 2 ATP  (intracellular)
   Genes: MetaCyc_GJ17_1975_MONOMER or MetaCyc_GJ17_2276_MONOMER or MetaCyc_GJ17_2277_MONOMER

6. Urea amidohydrolase, EC 3.5.1.5
   2 H(+) + urea + H2O <-> CO(2) + 2 NH4(+)  (intracellular)
   Genes: Csac_2467 or Csac_2468 or Csac_2470 or MetaCyc_GJ17_2523_MONOMER or MetaCyc_GJ17_2525_MONOMER or MetaCyc_GJ17_2522_MONOMER

7. S-adenosyl-L-methionine carboxy-lyase [(5-deoxy-5-adenosyl)(3-aminopropyl)methylsulfonium-forming], EC 4.1.1.50
   H(+) + S-adenosyl-L-methionine <-> CO(2) + S-adenosylmethioninaminium  (intracellular)
   Genes: Csac_1308 or MetaCyc_GJ17_1341_MONOMER

8. S-adenosylmethioninamine:putrescine 3-aminopropyltransferase, EC 2.5.1.16
   H(+) + spermidine(3+) + 5'-S-methyl-5'-thioadenosine <-> putrescine + S-adenosylmethioninaminium  (intracellular)
   Genes: Csac_1879 or MetaCyc_GJ17_1918_MONOMER

9. S-adenosylmethioninamine:spermidine 3-aminopropyltransferase, EC 2.5.1.16, 2.5.1.22
   H(+) + 5'-S-methyl-5'-thioadenosine + spermine(4+) <-> spermidine(3+) + S-adenosylmethioninaminium  (intracellular)
   Genes: Csac_1879 or MetaCyc_GJ17_417_MONOMER

10. Agmatine amidinohydrolase, EC 3.5.3.11
   H2O + agmatinium(2+) <-> urea + putrescine  (intracellular)
   Genes: Csac_1880 or MetaCyc_GJ17_1919_MONOMER

11. L-arginine carboxy-lyase (agmatine-forming), EC 4.1.1.19
   H(+) + L-argininium(1+) <-> CO(2) + agmatinium(2+)  (intracellular)
   Genes: MetaCyc_GJ17_1395_MONOMER

12. ATP:carbamate phosphotransferase, EC 2.7.2.2
   2 H(+) + carbamoyl phosphate(2-) + ADP <-> CO(2) + NH4(+) + ATP  (intracellular)

13. L-Glutamate:ammonia ligase (ADP-forming), EC 6.3.1.2
   H(+) + L-glutamine zwitterion + ADP + phosphate <-> NH4(+) + ATP + L-glutamate  (intracellular)
   Genes: Csac_1211 or MetaCyc_GJ17_1239_MONOMER

14. N2-Acetyl-L-ornithine:2-oxoglutarate aminotransferase, EC 2.6.1.11
   2-oxoglutarate + N(2)-acetyl-L-ornithine zwitterion <-> 2-acetamido-5-oxopentanoate + L-glutamate  (intracellular)
   Genes: Csac_2379 or MetaCyc_GJ17_2436_MONOMER

15. N-acetyl-L-glutamate-5-semialdehyde:NADP+ 5-oxidoreductase (phosphrylating), EC 1.2.1.38
   H(+) + N-acetyl-L-gamma-glutamyl phosphate(3-) + NADPH <-> 2-acetamido-5-oxopentanoate + NADP(+) + phosphate  (intracellular)
   Genes: Csac_1531 or MetaCyc_GJ17_1568_MONOMER

16. L-Proline:NADP+ 5-oxidoreductase, EC 1.5.1.2
   2 H(+) + (S)-1-pyrroline-5-carboxylate + NADPH <-> L-proline + NADP(+)  (intracellular)
   Genes: Csac_1902 or MetaCyc_GJ17_1943_MONOMER

17. trans-4-Hydroxy-L-proline:NADP+ 5-oxidoreductase, EC 1.5.1.12, 1.5.1.2
   H(+) + H(+) + NADPH + 1-pyrroline-3-hydroxy-5-carboxylate <-> NADP(+) + trans-4-hydroxy-L-proline zwitterion  (intracellular)
   Genes: Csac_1902

18. trans-4-Hydroxy-L-proline:NAD+ 5-oxidoreductase, EC 1.5.1.12, 1.5.1.2
   H(+) + H(+) + NADH(2-) + 1-pyrroline-3-hydroxy-5-carboxylate <-> NAD(+) + trans-4-hydroxy-L-proline zwitterion  (intracellular)
   Genes: Csac_1902

19. trans-4-Hydroxy-L-proline:(acceptor) oxidoreductase, EC 1.5.-.-, 1.5.1.12, 1.5.99.8
   H(+) + FADH2 + 1-pyrroline-3-hydroxy-5-carboxylate <-> trans-4-hydroxy-L-proline zwitterion + FAD  (intracellular)
   Genes: Csac_1902

20. L-Proline:NAD+ 5-oxidoreductase, EC 1.5.1.2, 1.5.99.8
   H(+) + H(+) + NADH(2-) + (S)-1-pyrroline-5-carboxylate <-> L-proline + NAD(+)  (intracellular)
   Genes: Csac_1902

21. L-glutamate:NAD+ oxidoreductase (deaminating), EC 1.4.1.2, 1.4.1.3, 1.4.1.4
   H2O + NAD(+) + L-glutamate <-> H(+) + NADH(2-) + NH4(+) + 2-oxoglutarate  (intracellular)
   Genes: Csac_1578

22. L-erythro-4-hydroxyglutamate:2-oxoglutarate aminotransferase, EC 2.6.1.1, 2.6.1.23
   2-oxoglutarate + 4-hydroxy-L-glutamate(1-) <-> L-glutamate + D-4-hydroxy-2-oxoglutarate  (intracellular)
   Genes: Csac_1578

23. D-4-Hydroxy-2-oxoglutarate glyoxylate-lyase, EC 4.1.1.3, 4.1.2.14, 4.1.3.16
   pyruvate + glyoxylate <-> D-4-hydroxy-2-oxoglutarate  (intracellular)
   Genes: Csac_1883 or Csac_0354

24. D-Aspartate:2-oxoglutarate aminotransferase, EC 2.6.1.21
   4-hydroxy-L-glutamate(1-) + oxaloacetate <-> D-4-hydroxy-2-oxoglutarate + D-aspartate(1-)  (intracellular)
   Genes: Csac_1578

25. ATP:L-glutamate 5-phosphotransferase, EC 2.7.2.11
   ATP + L-glutamate <-> L-gamma-glutamyl phosphate(2-) + ADP  (intracellular)
   Genes: Csac_1707 or MetaCyc_GJ17_1745_MONOMER

26. L-glutamate-5-semialdehyde:NADP+ 5-oxidoreductase (phosphorylating), EC 1.2.1.41
   H(+) + L-gamma-glutamyl phosphate(2-) + NADPH <-> L-glutamic 5-semialdehyde zwitterion + NADP(+) + phosphate  (intracellular)
   Genes: Csac_1708 or MetaCyc_GJ17_1746_MONOMER

27. R03314
   H(+) + H2O + (S)-1-pyrroline-5-carboxylate <-> L-glutamic 5-semialdehyde zwitterion  (intracellular)

28. L-Glutamate:NADP+ oxidoreductase (deaminating), EC 1.4.1.13, 1.4.1.2, 1.4.1.3, 1.4.1.4
   H2O + NADP(+) + L-glutamate <-> H(+) + NH4(+) + 2-oxoglutarate + NADPH  (intracellular)
   Genes: Csac_1578 or MetaCyc_GJ17_560_MONOMER or MetaCyc_GJ17_593_MONOMER

29. L-Glutamine amidohydrolase, EC 1.4.1.13, 1.4.7.1, 3.5.1.2, 3.5.1.38, 4.3.3.6, 6.3.5.4, 6.3.5.5
   H2O + L-glutamine zwitterion <-> NH4(+) + L-glutamate  (intracellular)
   Genes: Csac_1211 or MetaCyc_GJ17_1064_MONOMER or MetaCyc_GJ17_1411_MONOMER or MetaCyc_GJ17_1975_MONOMER or MetaCyc_GJ17_2275_MONOMER or MetaCyc_GJ17_2276_MONOMER or MetaCyc_GJ17_2277_MONOMER or MetaCyc_GJ17_560_MONOMER or MetaCyc_GJ17_593_MONOMER

30. acetyl-CoA:L-glutamate N-acetyltransferase, EC 2.1.4.1, 2.3.1.1
   H(+) + CoA + N-acetyl-L-glutamate(2-) <-> acetyl-CoA(4-) + L-glutamate  (intracellular)
   Genes: MetaCyc_GJ17_1567_MONOMER

31. 4-Guanidinobutanamide amidohydrolase, EC 3.5.1.4
   H2O + 4-guanidiniumylbutanamide(1+) <-> 4-guanidinobutanoic acid zwitterion + NH4(+)  (intracellular)
   Genes: MetaCyc_GJ17_936_MONOMER

32. L-proline:(acceptor) oxidoreductase, EC 1.5.99.8
   H(+) + AH2 + (S)-1-pyrroline-5-carboxylate <-> L-proline + an oxidized electron acceptor  (intracellular)
   Genes: Csac_1902

33. ATP:N-acetyl-L-glutamate 5-phosphotransferase, EC 2.7.2.8
   ATP + N-acetyl-L-glutamate(2-) <-> N-acetyl-L-gamma-glutamyl phosphate(3-) + ADP  (intracellular)
   Genes: Csac_1530 or MetaCyc_GJ17_1567_MONOMER

Genes: Csac_2467, Csac_2468, Csac_2470, MetaCyc_GJ17_2523_MONOMER, MetaCyc_GJ17_2525_MONOMER, MetaCyc_GJ17_2522_MONOMER, Csac_1814, MetaCyc_GJ17_1853_MONOMER, Csac_1813, MetaCyc_GJ17_1852_MONOMER, Csac_1211, MetaCyc_GJ17_1239_MONOMER, Csac_1879, MetaCyc_GJ17_1918_MONOMER, Csac_1308, MetaCyc_GJ17_1341_MONOMER, Csac_2229, MetaCyc_GJ17_2278_MONOMER, Csac_1530, MetaCyc_GJ17_1567_MONOMER, Csac_1531, MetaCyc_GJ17_1568_MONOMER, Csac_2379, MetaCyc_GJ17_2436_MONOMER, Csac_1902, MetaCyc_GJ17_1943_MONOMER, Csac_1578, Csac_1883, Csac_0354, Csac_1880, MetaCyc_GJ17_1919_MONOMER, Csac_1707, MetaCyc_GJ17_1745_MONOMER, Csac_1708, MetaCyc_GJ17_1746_MONOMER, MetaCyc_GJ17_417_MONOMER, MetaCyc_GJ17_1064_MONOMER, MetaCyc_GJ17_1411_MONOMER, MetaCyc_GJ17_1975_MONOMER, MetaCyc_GJ17_2275_MONOMER, MetaCyc_GJ17_2276_MONOMER, MetaCyc_GJ17_2277_MONOMER, MetaCyc_GJ17_560_MONOMER, MetaCyc_GJ17_593_MONOMER, MetaCyc_GJ17_936_MONOMER, MetaCyc_GJ17_979_MONOMER, MetaCyc_GJ17_1395_MONOMER

Subsystem: Arginine and proline metabolism